MEint885_SEED_model (joshamilton/Hamilton_acI_2017): Purine metabolism
Organism: an organism or community that the file does not name
19 reactions and 9 genes.
The model file names no subsystems; reactions are grouped by the subsystem or pathway that their identifiers have in BiGG, VMH, KEGG or MetaCyc, so a group may be only a fragment of its pathway.

1. ATP:nucleoside-diphosphate phosphatransferase (rxn00839_c0), EC 2.7.4.6
   ATP + dADP <=> dATP + ADP  (cytosol_0)
   Genes: MEint885_CDS_1631 or MEint885_CDS_1012

2. ATP:GTP 3'-pyrophosphotransferase (rxn00303_c0), EC 2.7.6.5
   ATP + GTP <=> AMP + Guanosine 5'-triphosphate,3'-diphosphate  (cytosol_0)
   Genes: MEint885_CDS_1541

3. 2'-Deoxyadenosine 5'-monophosphate phosphohydrolase (rxn01507_c0), EC 3.1.3.5
   dAMP + H2O => Deoxyadenosine + H+ + Phosphate  (cytosol_0)
   Genes: MEint885_CDS_1517

4. ATP:nucleoside-diphosphate phosphatransferase (rxn00515_c0), EC 2.7.4.6
   ATP + IDP <=> ITP + ADP  (cytosol_0)
   Genes: MEint885_CDS_1631 or MEint885_CDS_1012

5. IMP:NAD+ oxidoreductase (rxn00834_c0), EC 1.1.1.205
   IMP + H2O + NAD <=> H+ + XMP + NADH  (cytosol_0)
   Genes: MEint885_CDS_1451 or MEint885_CDS_1286

6. Xanthosine-5'-phosphate:L-glutamine amido-ligase (AMP-forming) (rxn00917_c0), EC 6.3.5.2
   ATP + XMP + H2O + L-Glutamine => H+ + AMP + GMP + PPi + L-Glutamate  (cytosol_0)
   Genes: MEint885_CDS_1288

7. ATP:(d)GMP phosphotransferase (rxn00239_c0), EC 2.7.4.8
   ATP + GMP <=> ADP + GDP  (cytosol_0)
   Genes: MEint885_CDS_1559

8. Guanosine 5'-monophosphate phosphohydrolase (rxn00913_c0), EC 3.1.3.5
   GMP + H2O => H+ + Phosphate + Guanosine  (cytosol_0)
   Genes: MEint885_CDS_1517

9. Xanthosine 5'-phosphate phosphohydrolase (rxn01961_c0), EC 3.1.3.5
   H2O + XMP => H+ + Xanthosine + Phosphate  (cytosol_0)
   Genes: MEint885_CDS_1517

10. AMP:pyrophosphate phosphoribosyltransferase (rxn00139_c0), EC 2.4.2.7
   Adenine + PRPP => AMP + PPi  (cytosol_0)
   Genes: MEint885_CDS_1578

11. 2'-Deoxyguanosine 5'-monophosphate phosphohydrolase (rxn01445_c0), EC 3.1.3.5
   dGMP + H2O => H+ + Phosphate + Deoxyguanosine  (cytosol_0)
   Genes: MEint885_CDS_1517

12. ATP:(d)GMP phosphotransferase (rxn01509_c0), EC 2.7.4.8
   dGMP + ATP <=> dGDP + ADP  (cytosol_0)
   Genes: MEint885_CDS_1559

13. ATP:nucleoside-diphosphate phosphatransferase (rxn01353_c0), EC 2.7.4.6
   ATP + dGDP <=> dGTP + ADP  (cytosol_0)
   Genes: MEint885_CDS_1631 or MEint885_CDS_1012

14. Adenosine 5'-monophosphate phosphohydrolase (rxn00132_c0), EC 3.1.3.5
   AMP + H2O => H+ + Adenosine + Phosphate  (cytosol_0)
   Genes: MEint885_CDS_1517

15. ATP:nucleoside-diphosphate phosphatransferase (rxn00237_c0), EC 2.7.4.6
   ATP + GDP <=> GTP + ADP  (cytosol_0)
   Genes: MEint885_CDS_1631 or MEint885_CDS_1012

16. Inosine 5'-monophosphate phosphohydrolase (rxn00831_c0), EC 3.1.3.5
   IMP + H2O => Inosine + H+ + Phosphate  (cytosol_0)
   Genes: MEint885_CDS_1517

17. ATP phosphohydrolase (protein-secreting) (rxn00062_c0), EC 3.6.3.50
   ATP + H2O => H+ + Phosphate + ADP  (cytosol_0)
   Genes: unknown gene

18. rxn04457 (rxn04457_c0)
   H+ + 5-Hydroxy-2-oxo-4-ureido-2,5-dihydro-1H-imidazole-5-carboxylate => CO2 + (R)-Allantoin  (cytosol_0)
   Genes: unknown gene

19. rxn04456 (rxn04456_c0), EC 4.1.1.-
   H+ + 5-Hydroxy-2-oxo-4-ureido-2,5-dihydro-1H-imidazole-5-carboxylate => Allantoin + CO2  (cytosol_0)
   Genes: unknown gene

Genes: MEint885_CDS_1631, MEint885_CDS_1012, MEint885_CDS_1541, MEint885_CDS_1517, MEint885_CDS_1559, MEint885_CDS_1288, MEint885_CDS_1451, MEint885_CDS_1286, MEint885_CDS_1578